One subsystem of ecModel_batch (SysBioChalmers/EnzymeConstrained_humanModels), a genome-scale metabolic model of Homo sapiens: 38 reactions and 24 genes.

1. HMR_8375, EC 3.2.1.14
   chitin-component + H2O → N-acetylglucosamine  (cytosol)
   Genes: MANSC1

2. (No1)
   ATP [cytosol] + N-acetylglucosamine [cytosol] + 0.00017514 prot_Q9UJ70 [extracellular] → ADP [cytosol] + H+ [cytosol] + N-acetylglucosamine-6-phosphate [cytosol]
   Genes: NAGK

3. (arm)
   H2O + N-acetylglucosamine-6-phosphate → pmet_HMR_4629  (cytosol)
   Genes: AMDHD2 or CEMP1

4. (No1)
   pmet_HMR_4629 [cytosol] + 1.0643e-07 prot_Q9Y303 [extracellular] → acetate [cytosol] + glucosamine-6-phosphate [cytosol]
   Genes: AMDHD2

5. (arm)
   glucosamine-6-phosphate + H2O → pmet_HMR_4299  (cytosol)
   Genes: GNPDA1 or GNPDA2

6. (No1)
   pmet_HMR_4299 [cytosol] + 1.0684e-06 prot_P46926 [extracellular] → fructose-6-phosphate [cytosol] + H+ [cytosol] + NH3 [cytosol]
   Genes: GNPDA1

7. (arm)
   fructose-6-phosphate + glutamine → pmet_HMR_4300  (cytosol)
   Genes: GFPT2 or GFPT1

8. (No1)
   pmet_HMR_4300 [cytosol] + 7.8247e-06 prot_O94808 [extracellular] → glucosamine-6-phosphate [cytosol] + glutamate [cytosol]
   Genes: GFPT2

9. (No1)
   acetyl-CoA [cytosol] + glucosamine-6-phosphate [cytosol] + 1.2569e-05 prot_Q96EK6 [extracellular] → CoA [cytosol] + H+ [cytosol] + N-acetylglucosamine-6-phosphate [cytosol]
   Genes: GNPNAT1

10. (No1)
   N-acetylglucosamine-6-phosphate [cytosol] + 9.4482e-05 prot_O95394 [extracellular] → N-acetylglucosamine-1-phosphate [cytosol]
   Genes: PGM3

11. (arm)
   H+ + N-acetylglucosamine-1-phosphate + UTP → pmet_HMR_4158  (cytosol)
   Genes: UAP1 or UAP1L1

12. (No1)
   pmet_HMR_4158 [cytosol] + 7.8691e-05 prot_Q16222 [extracellular] → PPi [cytosol] + UDP-N-acetylglucosamine [cytosol]
   Genes: UAP1

13. (No1)
   H2O [cytosol] + UDP-N-acetylglucosamine [cytosol] + 8.0128e-05 prot_Q9Y223 [extracellular] → H+ [cytosol] + N-acetyl-D-mannosamine [cytosol] + UDP [cytosol]
   Genes: GNE

14. (No1)
   ATP [cytosol] + N-acetyl-D-mannosamine [cytosol] + 8.0128e-05 prot_Q9Y223 [extracellular] → ADP [cytosol] + H+ [cytosol] + N-acetylmannosamine-6-phosphate [cytosol]
   Genes: GNE

15. (No1)
   H2O [cytosol] + N-acetylmannosamine-6-phosphate [cytosol] + PEP [cytosol] + 0.00021204 prot_Q9NR45 [extracellular] → N-acetylneuraminate-9-phosphate [cytosol] + Pi [cytosol]
   Genes: NANS

16. (No1)
   H2O [cytosol] + N-acetylneuraminate-9-phosphate [cytosol] + 2.8607e-07 prot_Q8TBE9 [extracellular] → N-acetylneuraminate [cytosol] + Pi [cytosol]
   Genes: NANP

17. (No1)
   CTP [cytosol] + N-acetylneuraminate [cytosol] + 7.1408e-05 prot_Q8NFW8 [extracellular] → CMP-N-acetylneuraminate [cytosol] + PPi [cytosol]
   Genes: CMAS

18. (reversible) (No1)
   UDP-N-acetylglucosamine [cytosol] + 4.4587e-09 prot_Q14376 [extracellular] → UDP-N-acetyl-D-galactosamine [cytosol]
   Genes: GALE

19. (No1)
   UDP-N-acetyl-D-galactosamine [cytosol] + 1.1205e-06 prot_Q14376 [extracellular] → UDP-N-acetylglucosamine [cytosol]
   Genes: GALE

20. (No2)
   pmet_HMR_4158 [cytosol] + 1.1201 prot_Q3KQV9 [extracellular] → PPi [cytosol] + UDP-N-acetylglucosamine [cytosol]
   Genes: UAP1L1

21. (No2)
   pmet_HMR_4300 [cytosol] + 7.8247e-06 prot_Q06210 [extracellular] → glucosamine-6-phosphate [cytosol] + glutamate [cytosol]
   Genes: GFPT1

22. (No2)
   pmet_HMR_4299 [cytosol] + 1.0684e-06 prot_Q8TDQ7 [extracellular] → fructose-6-phosphate [cytosol] + H+ [cytosol] + NH3 [cytosol]
   Genes: GNPDA2

23. (No2)
   pmet_HMR_4629 [cytosol] + 1.0643e-07 prot_Q6PRD7 [extracellular] → acetate [cytosol] + glucosamine-6-phosphate [cytosol]
   Genes: CEMP1

24. (arm)
   chitobiose + H2O → pmet_HMR_3988  (lysosome)
   Genes: HEXB or HEXD or HEXA

25. (No1)
   pmet_HMR_3988 [lysosome] + 2.0032e-07 prot_P07686 [extracellular] → 2 N-acetylglucosamine [lysosome]
   Genes: HEXB

26. (No2)
   pmet_HMR_3988 [lysosome] + 2.0032e-07 prot_Q8WVB3 [extracellular] → 2 N-acetylglucosamine [lysosome]
   Genes: HEXD

27. (No3)
   pmet_HMR_3988 [lysosome] + 2.0032e-07 prot_P06865 [extracellular] → 2 N-acetylglucosamine [lysosome]
   Genes: HEXA

28. (No1)
   H+ [endoplasmic reticulum] + UDP-glucuronate [endoplasmic reticulum] + 0.00016437 prot_Q8NBZ7 [extracellular] → CO2 [endoplasmic reticulum] + UDP-xylose [endoplasmic reticulum]
   Genes: UXS1

29. (arm)
   ATP + glucosamine → pmet_HMR_4494  (cytosol)
   Genes: HKDC1 or HK1 or HK2

30. (No1)
   4.4587e-06 prot_Q2TB90 [extracellular] + pmet_HMR_4494 [cytosol] → ADP [cytosol] + glucosamine-6-phosphate [cytosol] + H+ [cytosol]
   Genes: HKDC1

31. (No2)
   4.4587e-06 prot_P19367 [extracellular] + pmet_HMR_4494 [cytosol] → ADP [cytosol] + glucosamine-6-phosphate [cytosol] + H+ [cytosol]
   Genes: HK1

32. (No3)
   4.4587e-06 prot_P52789 [extracellular] + pmet_HMR_4494 [cytosol] → ADP [cytosol] + glucosamine-6-phosphate [cytosol] + H+ [cytosol]
   Genes: HK2

33. (No1)
   H2O [endoplasmic reticulum] + UDP-N-acetylglucosamine [endoplasmic reticulum] + 8.0128e-05 prot_Q9Y223 [extracellular] → H+ [endoplasmic reticulum] + N-acetyl-D-mannosamine [endoplasmic reticulum] + UDP [endoplasmic reticulum]
   Genes: GNE

34. (No1)
   H2O [cytosol] + mannose-6-phosphate [cytosol] + PEP [cytosol] + 0.00021204 prot_Q9NR45 [extracellular] → 3-deoxy-D-glycero-D-galacto-2-nonulosonic acid-9-phosphate [cytosol] + Pi [cytosol]
   Genes: NANS

35. (No1)
   CMP-neuNGc [cytosol] + PPi [cytosol] + 7.1408e-05 prot_Q8NFW8 [extracellular] → CTP [cytosol] + neungc [cytosol]
   Genes: CMAS

36. (reversible) (No1)
   CTP [cytosol] + neungc [cytosol] + 7.1408e-05 prot_Q8NFW8 [extracellular] → CMP-neuNGc [cytosol] + PPi [cytosol]
   Genes: CMAS

37. (No1)
   CMP-N-acetylneuraminate [nucleus] + PPi [nucleus] + 7.1408e-05 prot_Q8NFW8 [extracellular] → CTP [nucleus] + N-acetylneuraminate [nucleus]
   Genes: CMAS

38. (reversible) (No1)
   CTP [nucleus] + N-acetylneuraminate [nucleus] + 7.1408e-05 prot_Q8NFW8 [extracellular] → CMP-N-acetylneuraminate [nucleus] + PPi [nucleus]
   Genes: CMAS

Genes: MANSC1, HEXB, HEXD, HEXA, UXS1, UAP1, UAP1L1, GALE, GNPDA1, GNPDA2, GFPT2, GFPT1, HKDC1, HK1, HK2, NAGK, GNE, NANS, NANP, CMAS, GNPNAT1, AMDHD2, CEMP1, PGM3

Subsystem: Amino sugar and nucleotide sugar metabolism